One subsystem of Methanosaeta_concilii_constrained_20150305.1_ADP_reaction_Biomass_ATP_ECHH_removed (SystemsBioinformatics/pub-data), a genome-scale metabolic model of Methanothrix soehngenii: 11 reactions and 40 genes.
The model file names no subsystems; reactions are grouped by the subsystem or pathway that their identifiers have in BiGG, VMH, KEGG or MetaCyc, so a group may be only a fragment of its pathway.

1. calcium transport via ABC system, EC 3.6.3, 3.6.3.8
   H2O [cytosol] + Calcium [extraorganism] + ATP [cytosol] -> Phosphate [cytosol] + H+ [cytosol] + ADP [cytosol] + Calcium [cytosol]
   Genes: Mbar_A0500 or Mbar_A0406

2. nitrite Reductase (NADH), EC 1.7.1.15, 1.7.1.4
   5 H+ + Nitrite + 3 Nicotinamide adenine dinucleotide - reduced -> 2 H2O + 3 Nicotinamide adenine dinucleotide + Ammonium  (cytosol)
   Genes: Rv0252 and Rv0253 and Rv2391

3. NADH dehydrogenase, EC 1.6.99.3
   Ubiquinone + H+ + Nicotinamide adenine dinucleotide - reduced <-> Nicotinamide adenine dinucleotide + Ubiquinol  (cytosol)
   Genes: Rv3148 and Rv3146 and Rv3149 and Rv3145 and Rv3158 and Rv3154 and Rv3156 and Rv3157 and Rv3147 and Rv0082 and Rv3153 and Rv3150 and Rv3152 and Rv3155

4. NADH dehydrogenase (menaquinone-8 & 0 protons), EC 1.6.5.3
   Menaquinone 8 + H+ + Nicotinamide adenine dinucleotide - reduced -> Menaquinol 8 + Nicotinamide adenine dinucleotide  (cytosol)
   Genes: SA0813 and SA1598 and SA0799 and SA0802 and SA0411 and SA0578

5. thioredoxin reductase (NADPH), EC 1.8.1.9
   Nicotinamide adenine dinucleotide phosphate - reduced + H+ + Oxidized thioredoxin -> Reduced thioredoxin + Nicotinamide adenine dinucleotide phosphate  (cytosol)
   Genes: SA2162 or SA0719

6. cytochrome-c oxidase (2 protons), EC 1.9.3.1
   2 Ferrocytochrome c + 0.5 O2 -> H2O + 2 Ferricytochrome c  (cytosol)
   Genes: Rv2193 and Rv1451 and Rv3043c and Rv2200c

7. NADH dehydrogenase (ubiquinone-8 ), EC 1.6.5.3
   H+ + Nicotinamide adenine dinucleotide - reduced + Ubiquinone-8 -> Nicotinamide adenine dinucleotide + Ubiquinol-8  (cytosol)
   Genes: SA0813 and SA1598 and SA0799 and SA0802 and SA0411 and SA0578

8. NADH dehydrogenase (demethylmenaquinone-8 & 0 protons), EC 1.6.5.3
   H+ + Nicotinamide adenine dinucleotide - reduced + 2-Demethylmenaquinone 8 -> Nicotinamide adenine dinucleotide + 2-Demethylmenaquinol 8  (cytosol)
   Genes: SA0813 and SA1598 and SA0799 and SA0802 and SA0411 and SA0578

9. NADH dehydrogenase (demethylmenaquinone-8 & 2.8 protons), EC 1.6.5.3
   3.8 H+ [cytosol] + Nicotinamide adenine dinucleotide - reduced [cytosol] + 2-Demethylmenaquinone 8 [cytosol] -> Nicotinamide adenine dinucleotide [cytosol] + 2-Demethylmenaquinol 8 [cytosol] + 2.8 H+ [extraorganism]
   Genes: SA0813 and SA1598 and SA0799 and SA0802 and SA0411 and SA0578

10. ATP synthase (four protons for one ATP), EC 3.6.3.14
   Phosphate [cytosol] + ADP [cytosol] + 4 H+ [extraorganism] <-> ATP [cytosol] + 3 H+ [cytosol] + H2O [cytosol]
   Genes: (SA1909) and (SA1904) and (SA1908) and (SA1905) and (SA1906) and (SA1912) and (SA1910) and (SA1911) and (SA1907)

11. NADH dehydrogenase (menaquinone-8 & 2 protons), EC 1.6.5.3
   Menaquinone 8 [cytosol] + 3 H+ [cytosol] + Nicotinamide adenine dinucleotide - reduced [cytosol] -> Menaquinol 8 [cytosol] + Nicotinamide adenine dinucleotide [cytosol] + 2 H+ [extraorganism]
   Genes: SA0813 and SA1598 and SA0799 and SA0802 and SA0411 and SA0578

Subsystem: Oxidative Phosphorylation